One subsystem of Path2Models BMID000000141010, a genome-scale metabolic model of Chlamydophila pneumoniae J138: 1 reaction and 2 genes.
The model assigns no subsystems; reactions are grouped by the KEGG pathway of their KEGG reaction, so a group may be only a fragment of its pathway. Arrows are two-way because the pipeline did not curate directions.

1. L-tyrosine:2-oxoglutarate aminotransferase, EC 2.6.1.1, 2.6.1.5, 2.6.1.57, 2.6.1.9
   2-oxoglutarate + L-tyrosine zwitterion <-> 3-(4-hydroxyphenyl)pyruvate + L-glutamate  (intracellular)
   Genes: CPj0740 or MetaCyc_GH8N_763_MONOMER
   KEGG R00734

Subsystem: Novobiocin biosynthesis